menaquinol-11 biosynthesis in an organism or community that the file does not name
Subsystem of GCA_002222615.2 (dienerlab/2026_strain_course), a genome-scale metabolic model of an organism or community that the file does not name. It holds 3 reactions and 1 gene.

- S-Adenosyl-L-methionine + Demethylphylloquinone => H+ + S-Adenosyl-homocysteine + Vitamin K1 in the cytosol. rxn04674 (EC 2.1.1.163), encoded by CP022412_2_1446.
- S-Adenosyl-L-methionine + 2-Demethylmenaquinol 8 => H+ + S-Adenosyl-homocysteine + Menaquinol 8 in the cytosol. S-adenosylmethione:2-demthylmenaquinole methyltransferase (menaquinone 8) (EC 2.1.1.163), encoded by CP022412_2_1446.
- S-Adenosyl-L-methionine + 2-[(2E,6E,10E,14E,18E)-3,7,11,15,19,23-hexamethyltetracosa-2,6,10,14,18,22-hexaen-1-yl]naphthalene-1,4-diol => H+ + S-Adenosyl-homocysteine + Menaquinol6 in the cytosol. RXN-9220 (EC 2.1.1.163), encoded by CP022412_2_1446.